Pathway: Aminoacyl-tRNA biosynthesis - Mycoplasmoides genitalium M6320
KEGG pathway mgx00970
Organism: Mycoplasmoides genitalium M6320 (Prokaryotes > Bacteria > Mycoplasmatota > Mycoplasmoides)
The steps and any description are KEGG's general ones. This genome's genes are matched to them by orthology.
Class: Genetic Information Processing > Translation

Reactions:
- L-Tyrosine => L-Tyrosyl-tRNA(Tyr). ATP + L-Tyrosine + tRNA(Tyr) <=> AMP + Diphosphate + L-Tyrosyl-tRNA(Tyr) (R02918, EC 6.1.1.1). Catalysed by tyrosyl-tRNA synthetase: CM1_02715.
- L-Alanine => L-Alanyl-tRNA. ATP + L-Alanine + tRNA(Ala) <=> AMP + Diphosphate + L-Alanyl-tRNA (R03038, EC 6.1.1.7). Catalysed by alanyl-tRNA synthetase: alaS (CM1_01770).
- L-Arginine => L-Arginyl-tRNA(Arg). ATP + L-Arginine + tRNA(Arg) <=> AMP + Diphosphate + L-Arginyl-tRNA(Arg) (R03646, EC 6.1.1.19). Catalysed by arginyl-tRNA synthetase: argS (CM1_02300).
- L-Asparagine => L-Asparaginyl-tRNA(Asn). ATP + L-Asparagine + tRNA(Asn) <=> AMP + Diphosphate + L-Asparaginyl-tRNA(Asn) (R03648, EC 6.1.1.22). Catalysed by asparaginyl-tRNA synthetase: asnC (CM1_00650).
- L-Asparaginyl-tRNA(Asn) => L-Aspartyl-tRNA(Asn). L-Asparaginyl-tRNA(Asn) + L-Glutamate + Orthophosphate + ADP <=> L-Aspartyl-tRNA(Asn) + L-Glutamine + ATP + H2O (R04212, EC 6.3.5.6). Catalysed by aspartyl-tRNA(Asn)/glutamyl-tRNA(Gln) amidotransferase subunit A: gatA (CM1_00575); aspartyl-tRNA(Asn)/glutamyl-tRNA(Gln) amidotransferase subunit B: gatB (CM1_00580).
- L-Cysteine => L-Cysteinyl-tRNA(Cys). ATP + L-Cysteine + tRNA(Cys) <=> AMP + Diphosphate + L-Cysteinyl-tRNA(Cys) (R03650, EC 6.1.1.16). Catalysed by cysteinyl-tRNA synthetase: CM1_01500.
- L-Glutamate => L-Glutamyl-tRNA(Gln). ATP + L-Glutamate + tRNA(Gln) <=> AMP + Diphosphate + L-Glutamyl-tRNA(Gln) (R03651, EC 6.1.1.24). Catalysed by nondiscriminating glutamyl-tRNA synthetase: gltX (CM1_02760).
- Glutaminyl-tRNA => L-Glutamyl-tRNA(Gln). Glutaminyl-tRNA + L-Glutamate + Orthophosphate + ADP <=> L-Glutamyl-tRNA(Gln) + L-Glutamine + ATP + H2O (R03905, EC 6.3.5.7). Catalysed by aspartyl-tRNA(Asn)/glutamyl-tRNA(Gln) amidotransferase subunit A: gatA; aspartyl-tRNA(Asn)/glutamyl-tRNA(Gln) amidotransferase subunit B: gatB.
- Glycine => Glycyl-tRNA(Gly). ATP + Glycine + tRNA(Gly) <=> AMP + Diphosphate + Glycyl-tRNA(Gly) (R03654, EC 6.1.1.14). Catalysed by glycyl-tRNA synthetase: CM1_01490.
- L-Histidine => L-Histidyl-tRNA(His). ATP + L-Histidine + tRNA(His) <=> AMP + Diphosphate + L-Histidyl-tRNA(His) (R03655, EC 6.1.1.21). Catalysed by histidyl-tRNA synthetase: hisS (CM1_00165).
- L-Isoleucine => L-Isoleucyl-tRNA(Ile). ATP + L-Isoleucine + tRNA(Ile) <=> AMP + Diphosphate + L-Isoleucyl-tRNA(Ile) (R03656, EC 6.1.1.5). Catalysed by isoleucyl-tRNA synthetase: CM1_02105.
- L-Leucine => L-Leucyl-tRNA. ATP + L-Leucine + tRNA(Leu) <=> AMP + Diphosphate + L-Leucyl-tRNA (R03657, EC 6.1.1.4). Catalysed by leucyl-tRNA synthetase: leuS (CM1_01605).
- L-Lysine => L-Lysyl-tRNA. ATP + L-Lysine + tRNA(Lys) <=> AMP + Diphosphate + L-Lysyl-tRNA (R03658, EC 6.1.1.6). Catalysed by lysyl-tRNA synthetase, class II: lysS (CM1_00770).
- L-Methionine => L-Methionyl-tRNA. ATP + L-Methionine + tRNA(Met) <=> AMP + Diphosphate + L-Methionyl-tRNA (R03659, EC 6.1.1.10). Catalysed by methionyl-tRNA synthetase: CM1_00095.
- L-Methionyl-tRNA + 10-Formyltetrahydrofolate <=> Tetrahydrofolate + N-Formylmethionyl-tRNA (R03940, EC 2.1.2.9). Catalysed by methionyl-tRNA formyltransferase: CM1_02230.
- L-Phenylalanine => L-Phenylalanyl-tRNA(Phe). ATP + L-Phenylalanine + tRNA(Phe) <=> AMP + Diphosphate + L-Phenylalanyl-tRNA(Phe) (R03660, EC 6.1.1.20). Catalysed by phenylalanyl-tRNA synthetase alpha chain: pheS (CM1_01155); phenylalanyl-tRNA synthetase beta chain: pheT (CM1_01160).
- L-Proline => L-Prolyl-tRNA(Pro). ATP + L-Proline + tRNA(Pro) <=> AMP + Diphosphate + L-Prolyl-tRNA(Pro) (R03661, EC 6.1.1.15). Catalysed by prolyl-tRNA synthetase: CM1_01700.
- L-Serine => L-Seryl-tRNA(Ser). ATP + L-Serine + tRNA(Ser) <=> AMP + Diphosphate + L-Seryl-tRNA(Ser) (R03662, EC 6.1.1.11). Catalysed by seryl-tRNA synthetase: CM1_00025.
- L-Threonine => L-Threonyl-tRNA(Thr). ATP + L-Threonine + tRNA(Thr) <=> AMP + Diphosphate + L-Threonyl-tRNA(Thr) (R03663, EC 6.1.1.3). Catalysed by threonyl-tRNA synthetase: CM1_02285.
- L-Tryptophan => L-Tryptophanyl-tRNA(Trp). ATP + L-Tryptophan + tRNA(Trp) <=> AMP + Diphosphate + L-Tryptophanyl-tRNA(Trp) (R03664, EC 6.1.1.2). Catalysed by tryptophanyl-tRNA synthetase: CM1_00715.
- L-Valine => L-Valyl-tRNA(Val). ATP + L-Valine + tRNA(Val) <=> AMP + Diphosphate + L-Valyl-tRNA(Val) (R03665, EC 6.1.1.9). Catalysed by valyl-tRNA synthetase: CM1_02005.
- L-Aspartate => L-Aspartyl-tRNA(Asp). tRNA(Asp) + L-Aspartate + ATP <=> L-Aspartyl-tRNA(Asp) + Diphosphate + AMP (R05577, EC 6.1.1.12). Catalysed by aspartyl-tRNA synthetase: CM1_00170.
- L-Glutamate => L-Glutamyl-tRNA(Glu). tRNA(Glu) + L-Glutamate + ATP <=> L-Glutamyl-tRNA(Glu) + Diphosphate + AMP (R05578, EC 6.1.1.24). Catalysed by nondiscriminating glutamyl-tRNA synthetase: gltX.
- L-Serine => L-Seryl-tRNA(Sec). ATP + L-Serine + tRNA(Sec) <=> AMP + Diphosphate + L-Seryl-tRNA(Sec) (R08218, EC 6.1.1.11). Catalysed by seryl-tRNA synthetase: CM1_00025.

Other genes on the map:
- CM1_t02817: tRNA-Ala [K14218]
- CM1_t02841: tRNA-Arg [K14219]
- CM1_t02845: tRNA-Arg [K14219]
- CM1_t02849: tRNA-Arg [K14219]
- CM1_t02887: tRNA-Arg [K14219]
- CM1_t02879: tRNA-Asn [K14220]
- CM1_t02837: tRNA-Asp [K14221]
- CM1_t02825: tRNA-Cys [K14222]
- CM1_t02857: tRNA-Gln [K14223]
- CM1_t02877: tRNA-Glu [K14224]
- CM1_t02843: tRNA-Gly [K14225]
- CM1_t02851: tRNA-Gly [K14225]
- CM1_t02881: tRNA-His [K14226]
- CM1_t02819: tRNA-Ile [K14227]
- CM1_t02853: tRNA-Leu [K14228]
- CM1_t02867: tRNA-Leu [K14228]
- CM1_t02883: tRNA-Leu [K14228]
- CM1_t02885: tRNA-Leu [K14228]
- CM1_t02855: tRNA-Lys [K14229]
- CM1_t02869: tRNA-Lys [K14229]
- CM1_t02829: tRNA-Met [K14230]
- CM1_t02831: tRNA-Met [K14230]
- CM1_t02835: tRNA-Met [K14230]
- CM1_t02839: tRNA-Phe [K14231]
- CM1_t02827: tRNA-Pro [K14232]
- CM1_t02821: tRNA-Ser [K14233]
- CM1_t02833: tRNA-Ser [K14233]
- CM1_t02863: tRNA-Ser [K14233]
- CM1_t02865: tRNA-Ser [K14233]
- CM1_t02823: tRNA-Thr [K14234]
- CM1_t02871: tRNA-Thr [K14234]
- CM1_t02875: tRNA-Thr [K14234]
- CM1_t02847: tRNA-Trp [K14235]
- CM1_t02859: tRNA-Tyr [K14236]
- CM1_t02873: tRNA-Val [K14237]
- CM1_t02861: tRNA-Trp [K14238]
